# Nucleotide metabolism - Arcobacter cloacae
KEGG pathway aclo01232
Organism: Arcobacter cloacae (Prokaryotes > Bacteria > Campylobacterota > Arcobacter)
The steps and any description are KEGG's general ones. This genome's genes are matched to them by orthology.
Class: Pathway map

## Deoxyribonucleotide biosynthesis, ADP/GDP/CDP/UDP => dATP/dGTP/dCTP/dUTP (module M00053, complete in this genome)
1) ADP => dADP. dADP + Thioredoxin disulfide + H2O <=> Thioredoxin + ADP (R02017, EC 1.17.4.1). Catalysed by ribonucleoside-diphosphate reductase alpha chain: nrdA (ACLO_0012); ribonucleoside-diphosphate reductase beta chain: nrdB (ACLO_0013).
2) dADP <=> dATP. ATP + dADP <=> ADP + dATP (R01137, EC 2.7.4.6). Catalysed by nucleoside-diphosphate kinase: ndk (ACLO_0398).
3) New starting compound: GDP => dGDP. dGDP + Thioredoxin disulfide + H2O <=> GDP + Thioredoxin (R02019, EC 1.17.4.1). Catalysed by ribonucleoside-diphosphate reductase alpha chain: nrdA; ribonucleoside-diphosphate reductase beta chain: nrdB.
4) dGDP <=> dGTP. ATP + dGDP <=> ADP + dGTP (R01857, EC 2.7.4.6). Catalysed by nucleoside-diphosphate kinase: ndk.
5) New starting compound: CDP => dCDP. dCDP + Thioredoxin disulfide + H2O <=> Thioredoxin + CDP (R02024, EC 1.17.4.1). Catalysed by ribonucleoside-diphosphate reductase alpha chain: nrdA; ribonucleoside-diphosphate reductase beta chain: nrdB.
6) dCDP <=> dCTP. ATP + dCDP <=> ADP + dCTP (R02326, EC 2.7.4.6). Catalysed by nucleoside-diphosphate kinase: ndk.
7) New starting compound: UDP <=> dUDP. dUDP + Thioredoxin disulfide + H2O <=> Thioredoxin + UDP (R02018, EC 1.17.4.1). Catalysed by ribonucleoside-diphosphate reductase alpha chain: nrdA; ribonucleoside-diphosphate reductase beta chain: nrdB.
8) dUDP <=> dUTP. ATP + dUDP <=> ADP + dUTP (R02331, EC 2.7.4.6). Catalysed by nucleoside-diphosphate kinase: ndk.

## Guanine ribonucleotide biosynthesis, IMP => GDP,GTP (module M00050, complete in this genome)
1) IMP => Xanthosine 5'-phosphate. IMP + NAD+ + H2O <=> Xanthosine 5'-phosphate + NADH + H+ (R01130, EC 1.1.1.205). Catalysed by IMP dehydrogenase: guaB (ACLO_1543).
2) Xanthosine 5'-phosphate => GMP. ATP + Xanthosine 5'-phosphate + Ammonia <=> AMP + Diphosphate + GMP (R01230, EC 6.3.5.2). Catalysed by GMP synthase (glutamine-hydrolysing): guaA (ACLO_1015), ACLO_1042. Alternatively: ATP + Xanthosine 5'-phosphate + L-Glutamine + H2O <=> AMP + Diphosphate + GMP + L-Glutamate (R01231, EC 6.3.5.2). Catalysed by GMP synthase (glutamine-hydrolysing): guaA, ACLO_1042.
3) GMP <=> GDP. ATP + GMP <=> ADP + GDP (R00332, EC 2.7.4.8). Catalysed by guanylate kinase: gmk (ACLO_0663).
4) GDP <=> GTP. ATP + GDP <=> ADP + GTP (R00330, EC 2.7.4.6). Catalysed by nucleoside-diphosphate kinase: ndk.

## Pyrimidine ribonucleotide biosynthesis, UMP => UDP/UTP,CDP/CTP (module M00052, complete in this genome)
1) UMP <=> UDP. ATP + UMP <=> ADP + UDP (R00158, EC 2.7.4.22). Catalysed by uridylate kinase: pyrH (ACLO_0795).
2) UDP <=> UTP. ATP + UDP <=> ADP + UTP (R00156, EC 2.7.4.6). Catalysed by nucleoside-diphosphate kinase: ndk.
3) UTP => CTP. ATP + UTP + Ammonia <=> ADP + Orthophosphate + CTP (R00571, EC 6.3.4.2). Catalysed by CTP synthase: pyrG (ACLO_2562). Alternatively: ATP + UTP + L-Glutamine + H2O <=> ADP + Orthophosphate + CTP + L-Glutamate (R00573, EC 6.3.4.2). Catalysed by CTP synthase: pyrG.
4) CTP <=> CDP. ATP + CDP <=> ADP + CTP (R00570, EC 2.7.4.6). Catalysed by nucleoside-diphosphate kinase: ndk.

## Adenine ribonucleotide biosynthesis, IMP => ADP,ATP (module M00049, complete in this genome)
1) IMP => N6-(1,2-Dicarboxyethyl)-AMP. GTP + IMP + L-Aspartate <=> GDP + Orthophosphate + N6-(1,2-Dicarboxyethyl)-AMP (R01135, EC 6.3.4.4). Catalysed by adenylosuccinate synthase: purA (ACLO_0116).
2) N6-(1,2-Dicarboxyethyl)-AMP => AMP. N6-(1,2-Dicarboxyethyl)-AMP <=> Fumarate + AMP (R01083, EC 4.3.2.2). Catalysed by adenylosuccinate lyase: purB (ACLO_0011).
3) AMP <=> ADP. ATP + AMP <=> 2 ADP (R00127, EC 2.7.4.3). Catalysed by adenylate kinase: adkII (ACLO_0896), adk (ACLO_0897).
4) ADP <=> ATP. ATP + NDP <=> ADP + Nucleoside triphosphate (R00331, EC 2.7.4.6). Catalysed by nucleoside-diphosphate kinase: ndk.

## Pyrimidine deoxyribonucleotide biosynthesis, UDP => dTTP (module M00938, partly present)
1) UDP <=> dUDP. Reaction R02018 (nrdA, nrdB), as in step 7 of module M00053.
2) dUDP <=> dUTP. Reaction R02331 (ndk), as in step 8 of module M00053.
3) dUTP => dUMP. Reaction R02100. No gene is listed for this step.
4) dUMP => dTMP. 5,10-Methylenetetrahydrofolate + dUMP + NADPH + H+ <=> Tetrahydrofolate + dTMP + NADP+ (R06613, EC 2.1.1.148). Catalysed by thymidylate synthase (FAD): thy (ACLO_2655).
5) dTMP => dTDP. ATP + dTMP <=> ADP + dTDP (R02094, EC 2.7.4.9). Catalysed by dTMP kinase: tmk (ACLO_1071).
6) dTDP <=> dTTP. ATP + dTDP <=> ADP + dTTP (R02093, EC 2.7.4.6). Catalysed by nucleoside-diphosphate kinase: ndk.

## Adenine ribonucleotide degradation, AMP => Urate (module M00958, partly present)
1) AMP => IMP. Reaction R00181. No gene is listed for this step.
2) IMP => Inosine. IMP + H2O <=> Inosine + Orthophosphate (R01126, EC 3.1.3.5). Catalysed by 5'/3'-nucleotidase: umpG (ACLO_2570).
3) From the substrate of step 1: AMP => Adenosine. AMP + H2O <=> Adenosine + Orthophosphate (R00183, EC 3.1.3.5). Catalysed by 5'/3'-nucleotidase: umpG.
4) Adenosine => Inosine. Adenosine + H2O <=> Inosine + Ammonia (R01560, EC 3.5.4.4). Catalysed by purine-nucleoside/S-methyl-5'-thioadenosine phosphorylase / adenosine deaminase: ACLO_1330.
5) Inosine <=> Hypoxanthine. Inosine + Orthophosphate <=> Hypoxanthine + alpha-D-Ribose 1-phosphate (R01863, EC 2.4.2.1). Catalysed by purine-nucleoside/S-methyl-5'-thioadenosine phosphorylase / adenosine deaminase: ACLO_1330; purine/pyrimidine-nucleoside phosphorylase: ACLO_0932, ACLO_1559.
6) Hypoxanthine => Xanthine. Reaction R01768 or R01769. No gene is listed for this step.
7) Xanthine => Urate. Reaction R02103 or R02107. No gene is listed for this step.

## Guanine ribonucleotide degradation, GMP => Urate (module M00959, partly present)
1) GMP => Guanosine. GMP + H2O <=> Guanosine + Orthophosphate (R01227, EC 3.1.3.5). Catalysed by 5'/3'-nucleotidase: umpG.
2) Guanosine <=> Guanine. Guanosine + Orthophosphate <=> Guanine + alpha-D-Ribose 1-phosphate (R02147, EC 2.4.2.1). Catalysed by purine-nucleoside/S-methyl-5'-thioadenosine phosphorylase / adenosine deaminase: ACLO_1330; purine/pyrimidine-nucleoside phosphorylase: ACLO_0932, ACLO_1559.
3) Guanine => Xanthine. Reaction R01676. No gene is listed for this step.
4) Xanthine => Urate. Reaction R02103 or R02107. No gene is listed for this step.

## Further reactions
* Adenine <=> AMP. AMP + Diphosphate <=> Adenine + 5-Phospho-alpha-D-ribose 1-diphosphate (R00190, EC 2.4.2.7). Catalysed by adenine phosphoribosyltransferase: apt (ACLO_0810).
* dGTP => Deoxyguanosine. dGTP + H2O <=> Deoxyguanosine + Triphosphate (R01856, EC 3.1.5.1). Catalysed by dGTPase: dgt (ACLO_1433).
* dGMP => Deoxyguanosine. dGMP + H2O <=> Deoxyguanosine + Orthophosphate (R01968, EC 3.1.3.5). Catalysed by 5'/3'-nucleotidase: umpG.
* Guanine => GMP. GMP + Diphosphate <=> Guanine + 5-Phospho-alpha-D-ribose 1-diphosphate (R01229, EC 2.4.2.22). Catalysed by xanthine phosphoribosyltransferase: ACLO_0938.
* dGMP <=> dGDP. ATP + dGMP <=> ADP + dGDP (R02090, EC 2.7.4.8). Catalysed by guanylate kinase: gmk.
* Uracil => UMP. UMP + Diphosphate <=> Uracil + 5-Phospho-alpha-D-ribose 1-diphosphate (R00966, EC 2.4.2.9). Catalysed by uracil phosphoribosyltransferase: upp (ACLO_0941).
* UMP => Uridine. UMP + H2O <=> Uridine + Orthophosphate (R00963, EC 3.1.3.5). Catalysed by 5'/3'-nucleotidase: umpG.
* Uridine <=> Uracil. Uridine + Orthophosphate <=> Uracil + alpha-D-Ribose 1-phosphate (R01876, EC 2.4.2.2). Catalysed by purine/pyrimidine-nucleoside phosphorylase: ACLO_0932, ACLO_1559.
* CMP => Cytidine. CMP + H2O <=> Cytidine + Orthophosphate (R00511, EC 3.1.3.5). Catalysed by 5'/3'-nucleotidase: umpG.
* Cytidine <=> Cytosine. Cytidine + Orthophosphate <=> Cytosine + alpha-D-Ribose 1-phosphate (R02296, EC 2.4.2.2). Catalysed by purine/pyrimidine-nucleoside phosphorylase: ACLO_0932, ACLO_1559.
* dCMP => dUMP. dCMP + H2O <=> dUMP + Ammonia (R01663, EC 3.5.4.12). Catalysed by dCMP deaminase: ACLO_0036.
* dUMP => dUDP. ATP + dUMP <=> ADP + dUDP (R02098, EC 2.7.4.9). Catalysed by dTMP kinase: tmk.
* dUMP => Deoxyuridine. dUMP + H2O <=> Deoxyuridine + Orthophosphate (R02102, EC 3.1.3.5). Catalysed by 5'/3'-nucleotidase: umpG.
* dCMP => Deoxycytidine. dCMP + H2O <=> Deoxycytidine + Orthophosphate (R01664, EC 3.1.3.5). Catalysed by 5'/3'-nucleotidase: umpG.
* dTMP => Thymidine. dTMP + H2O <=> Thymidine + Orthophosphate (R01569, EC 3.1.3.5). Catalysed by 5'/3'-nucleotidase: umpG.
* Thymidine <=> Thymine. Thymidine + Orthophosphate <=> Thymine + 2-Deoxy-D-ribose 1-phosphate (R01570, EC 2.4.2.2). Catalysed by purine/pyrimidine-nucleoside phosphorylase: ACLO_0932, ACLO_1559.
* dTTP => dTMP. dTTP + H2O <=> dTMP + Diphosphate (R11323, EC 3.6.1.-). Catalysed by nucleoside triphosphate pyrophosphatase: maf (ACLO_2415).
* Adenosine <=> Adenine. Adenosine + Orthophosphate <=> Adenine + alpha-D-Ribose 1-phosphate (R01561, EC 2.4.2.1). Catalysed by purine-nucleoside/S-methyl-5'-thioadenosine phosphorylase / adenosine deaminase: ACLO_1330; purine/pyrimidine-nucleoside phosphorylase: ACLO_0932, ACLO_1559.
* Xanthine => Xanthosine 5'-phosphate. Xanthosine 5'-phosphate + Diphosphate <=> Xanthine + 5-Phospho-alpha-D-ribose 1-diphosphate (R02142, EC 2.4.2.22). Catalysed by xanthine phosphoribosyltransferase: ACLO_0938.
* Xanthosine 5'-phosphate => Xanthosine. Xanthosine 5'-phosphate + H2O <=> Xanthosine + Orthophosphate (R02719, EC 3.1.3.5). Catalysed by 5'/3'-nucleotidase: umpG.
* Xanthosine <=> Xanthine. Xanthosine + Orthophosphate <=> Xanthine + alpha-D-Ribose 1-phosphate (R02297, EC 2.4.2.1). Catalysed by purine/pyrimidine-nucleoside phosphorylase: ACLO_0932, ACLO_1559.
* ATP => dATP. ATP + Formate <=> dATP + CO2 + H2O (R11634, EC 1.1.98.6). Catalysed by ribonucleoside-triphosphate reductase (formate): nrdD2 (ACLO_1273).
* GTP => dGTP. GTP + Formate <=> dGTP + CO2 + H2O (R11633, EC 1.1.98.6). Catalysed by ribonucleoside-triphosphate reductase (formate): nrdD2.
* UTP => UMP. UTP + H2O <=> UMP + Diphosphate (R00662, EC 3.6.1.-). Catalysed by nucleoside triphosphate pyrophosphatase: maf; UTP pyrophosphatase: ACLO_0423.
* UTP => dUTP. UTP + Formate <=> dUTP + CO2 + H2O (R11635, EC 1.1.98.6). Catalysed by ribonucleoside-triphosphate reductase (formate): nrdD2.
* CTP => CMP. CTP + H2O <=> CMP + Diphosphate (R00515, EC 3.6.1.-). Catalysed by nucleoside triphosphate pyrophosphatase: maf.
* CTP => dCTP. CTP + Formate <=> dCTP + CO2 + H2O (R11636, EC 1.1.98.6). Catalysed by ribonucleoside-triphosphate reductase (formate): nrdD2.
* XTP => Xanthosine 5'-phosphate. XTP + H2O <=> Xanthosine 5'-phosphate + Diphosphate (R02720, EC 3.6.1.66). Catalysed by XTP/dITP diphosphohydrolase: ACLO_0720.
* dIDP <=> dITP. ATP + dIDP <=> ADP + dITP (R03530, EC 2.7.4.6). Catalysed by nucleoside-diphosphate kinase: ndk.
* dITP => 2'-Deoxyinosine 5'-phosphate. dITP + H2O <=> 2'-Deoxyinosine 5'-phosphate + Diphosphate (R03531, EC 3.6.1.66). Catalysed by XTP/dITP diphosphohydrolase: ACLO_0720.
* 2'-Deoxyinosine 5'-phosphate => Deoxyinosine. 2'-Deoxyinosine 5'-phosphate + H2O <=> Deoxyinosine + Orthophosphate (R12958, EC 3.1.3.5). Catalysed by 5'/3'-nucleotidase: umpG.
* IDP <=> ITP. ATP + IDP <=> ADP + ITP (R00722, EC 2.7.4.6). Catalysed by nucleoside-diphosphate kinase: ndk.
* dAMP <=> dADP. ATP + dAMP <=> ADP + dADP (R01547, EC 2.7.4.3). Catalysed by adenylate kinase: adkII, adk.
* dAMP => Deoxyadenosine. dAMP + H2O <=> Deoxyadenosine + Orthophosphate (R02088, EC 3.1.3.5). Catalysed by 5'/3'-nucleotidase: umpG.

## Modules complete in this genome
* Adenine ribonucleotide biosynthesis, IMP => ADP,ATP (M00049)
* Guanine ribonucleotide biosynthesis, IMP => GDP,GTP (M00050)
* Pyrimidine ribonucleotide biosynthesis, UMP => UDP/UTP,CDP/CTP (M00052)
* Deoxyribonucleotide biosynthesis, ADP/GDP/CDP/UDP => dATP/dGTP/dCTP/dUTP (M00053)
